Pathway: Nitrogen cycle - Acetobacter senegalensis
KEGG pathway asz01310
Organism: Acetobacter senegalensis (Prokaryotes > Bacteria > Alphaproteobacteria > Acetobacter)
The steps and any description are KEGG's general ones. This genome's genes are matched to them by orthology.
Class: Pathway map

Reactions
- Nitrite => Ammonia. Ammonia + 3 NAD+ + 2 H2O <=> Nitrite + 3 NADH + 3 H+ (R00787, EC 1.7.1.15). Catalysed by nitrite reductase (NADH) large subunit: nirB (ASN_3473).
